Cardiolipin Biosynthesis CL(i-13:0/a-15:0/i-12:0/i-15:0) (SMP0055703, PW056620)

Organism: Homo sapiens
Category: Disease

Summary:
Cardiolipin (CL) is an important component of the inner mitochondrial membrane where it constitutes about 20% of the total lipid composition. It is essential for the optimal function of numerous enzymes that are involved in mitochondrial energy metabolism. (Wikipedia) Cardiolipin biosynthesis occurs mainly in the mitochondria, but there also exists an alternative synthesis route for CDP-diacylglycerol that takes place in the endoplasmic reticulum. This second route may supplement this pathway. All membrane-localized enzymes are coloured dark green in the image. First, dihydroxyacetone phosphate (or glycerone phosphate) from glycolysis is used by the cytosolic enzyme glycerol-3-phosphate dehydrogenase [NAD(+)] to synthesize sn-glycerol 3-phosphate. Second, the mitochondrial outer membrane enzyme glycerol-3-phosphate acyltransferase esterifies an acyl-group to the sn-1 position of sn-glycerol 3-phosphate to form 1-acyl-sn-glycerol 3-phosphate (lysophosphatidic acid or LPA). Third, the enzyme 1-acyl-sn-glycerol-3-phosphate acyltransferase converts LPA into phosphatidic acid (PA or 1,2-diacyl-sn-glycerol 3-phosphate) by esterifying an acyl-group to the sn-2 position of the glycerol backbone. PA is then transferred to the inner mitochondrial membrane to continue cardiolipin synthesis. Fourth, magnesium-dependent phosphatidate cytidylyltransferase catalyzes the conversion of PA into CDP-diacylglycerol. Fifth, CDP-diacylglycerol--glycerol-3-phosphate 3-phosphatidyltransferase synthesizes phosphatidylglycerophosphate (PGP). Sixth, phosphatidylglycerophosphatase and protein-tyrosine phosphatase dephosphorylates PGP to form phosphatidylglycerol (PG). Last, cardiolipin synthase catalyzes the synthesis of cardiolipin by transferring a phosphatidyl group from a second CDP-diacylglycerol to PG. It requires a divalent metal cation cofactor. Newly synthesized cardiolipins undergo remodeling, a process carried out by the enzyme tafazzin. A mutated tafazzin gene disrupts this post-synthetic remodeling and causes Barth syndrome (BTHS), an X-linked human disease (PMID: 16973164). BTHS patients seem to lack acyl specificity and consequently, many potential cardiolipin species can exist (PMID: 16226238).

Reactions and transport:
1. NADH + Dihydroxyacetone phosphate + Hydrogen Ion => NAD + Glycerol 3-phosphate; catalysed by Glycerol-3-phosphate dehydrogenase [NAD(+)], cytoplasmic (GPD1)
2. Isotridecanoyl-CoA + Glycerol 3-phosphate => Coenzyme A + LPA(i-13:0/0:0); catalysed by Glycerol-3-phosphate acyltransferase 1, mitochondrial (GPAM)
3. LPA(i-13:0/0:0) + Anteisopentadecanoyl-CoA => Coenzyme A + PA(i-13:0/a-15:0); catalysed by 1-acyl-sn-glycerol-3-phosphate acyltransferase epsilon (AGPAT5)
4. Cytidine triphosphate + PA(i-13:0/a-15:0) => CDP-DG(i-13:0/a-15:0) + Pyrophosphate; catalysed by Phosphatidate cytidylyltransferase 2 (CDS2); EC 2.7.7.41
5. CDP-DG(i-13:0/a-15:0) + Glycerol 3-phosphate => PGP(i-13:0/a-15:0) + Cytidine monophosphate; catalysed by CDP-diacylglycerol--glycerol-3-phosphate 3-phosphatidyltransferase, mitochondrial (PGS1); EC 2.7.8.5
6. PGP(i-13:0/a-15:0) + Water => PG(i-13:0/a-15:0) + Phosphate; catalysed by Phosphatidylglycerophosphatase and protein-tyrosine phosphatase 1 (PTPMT1)
7. PG(i-13:0/a-15:0) + CDP-DG(i-12:0/i-15:0) => Cytidine monophosphate + CL(i-13:0/a-15:0/i-12:0/i-15:0); catalysed by Cardiolipin synthase (CRLS1)

Linked pathways:
Glycolysis via Dihydroxyacetone phosphate

Proteins:
Phosphatidate cytidylyltransferase 2 (CDS2, O95674); Cardiolipin synthase (CRLS1, Q9UJA2); CDP-diacylglycerol--glycerol-3-phosphate 3-phosphatidyltransferase, mitochondrial (PGS1, Q32NB8); Glycerol-3-phosphate acyltransferase 1, mitochondrial (GPAM, Q9HCL2); Glycerol-3-phosphate dehydrogenase [NAD(+)], cytoplasmic (GPD1, P21695); Phosphatidylglycerophosphatase and protein-tyrosine phosphatase 1 (PTPMT1, Q8WUK0); 1-acyl-sn-glycerol-3-phosphate acyltransferase epsilon (AGPAT5, Q9NUQ2)

Metabolites:
Anteisopentadecanoyl-CoA; CDP-DG(i-12:0/i-15:0); CDP-DG(i-13:0/a-15:0); CL(i-13:0/a-15:0/i-12:0/i-15:0); Coenzyme A; Cytidine monophosphate; Cytidine triphosphate; Dihydroxyacetone phosphate; Glycerol 3-phosphate; Hydrogen Ion; Isotridecanoyl-CoA; LPA(i-13:0/0:0); NAD; NADH; PA(i-13:0/a-15:0); PG(i-13:0/a-15:0); PGP(i-13:0/a-15:0); Phosphate; Pyrophosphate; Water

References:
PMID 16678169, PMID 21173190, PMID 22409430, PMID 18238778, PMID 16460752, PMID 24549054, PMID 7772607, PMID 14702039, PMID 17974005